Generated by homology with MetaCyc database (JunGeng/Microbiota-D3): tRNA charging
Organism: Phocaeicola plebeius DSM 17135
16 reactions and 16 genes.

- ATP + L-lysine + LYS-tRNAs -> AMP + Charged-LYS-tRNAs + diphosphate in the system. lysinemdashtRNA ligase (EC 6.1.1.6), encoded by lysS.
- ATP + L-valine + VAL-tRNAs -> AMP + Charged-VAL-tRNAs + diphosphate in the system. valinemdashtRNA ligase (EC 6.1.1.9), encoded by BACPLE_RS10280.
- ATP + L-threonine + THR-tRNAs -> AMP + Charged-THR-tRNAs + diphosphate in the system. threoninemdashtRNA ligase (EC 6.1.1.3), encoded by thrS.
- ATP + L-glutamate + GLT-tRNAs -> AMP + Charged-GLT-tRNAs + diphosphate in the system. glutamatemdashtRNA ligase;glutamyl-tRNAGlu synthetase (EC 6.1.1.17), encoded by gltX.
- L-asparagine + ASN-tRNAs + ATP -> AMP + Charged-ASN-tRNAs + diphosphate in the system. asparaginemdashtRNA ligase;asparaginyl-tRNA synthetase (EC 6.1.1.22), encoded by asnS.
- ATP + ALA-tRNAs + L-methionine -> AMP + Charged-MET-tRNAs + diphosphate in the system. methioninemdashtRNA ligase (EC 6.1.1.10), encoded by metG.
- ATP + L-tryptophan + TRP-tRNAs -> AMP + Charged-TRP-tRNAs + diphosphate in the system. tryptophanmdashtRNA ligase (EC 6.1.1.2), encoded by trpS.
- ATP + L-glutamine + GLN-tRNAs -> AMP + Charged-GLN-tRNAs + diphosphate in the system. glutaminyl-tRNA synthetase;glutaminemdashtRNA ligase (EC 6.1.1.18), encoded by BACPLE_RS13460.
- ASP-tRNAs + ATP + L-aspartate -> AMP + Charged-ASP-tRNAs + diphosphate in the system. aspartyl-tRNAAsp synthetase;aspartatemdashtRNA ligase;aspartyl-tRNA synthetase (EC 6.1.1.12), encoded by aspS.
- ATP + ALA-tRNAs + L-methionine -> AMP + L-methionyl-tRNA(fMet) + diphosphate in the system. methioninemdashtRNA ligase (EC 6.1.1.10), encoded by metG.
- ALA-tRNAs + ATP + L-alanine -> AMP + Charged-ALA-tRNAs + diphosphate in the system. alaninemdashtRNA ligase (EC 6.1.1.7), encoded by alaS.
- ATP + L-phenylalanine + PHE-tRNAs -> AMP + Charged-PHE-tRNAs + diphosphate in the system. phenylalaninemdashtRNA ligase (EC 6.1.1.20), encoded by pheS or pheT.
- ATP + L-leucine + LEU-tRNAs -> AMP + Charged-LEU-tRNAs + diphosphate in the system. leucinemdashtRNA ligase (EC 6.1.1.4), encoded by leuS.
- ATP + L-tyrosine + TYR-tRNAs -> AMP + Charged-TYR-tRNAs + diphosphate in the system. tyrosinemdashtRNA ligase (EC 6.1.1.1), encoded by tyrS.
- ATP + L-serine + SER-tRNAs -> AMP + Charged-SER-tRNAs + diphosphate in the system. L-serine:tRNASer ligase (AMP-forming);seryl-tRNAser synthetase (EC 6.1.1.11), encoded by serS.
- ATP + L-cysteine + CYS-tRNAs -> AMP + Charged-CYS-tRNAs + diphosphate in the system. cysteinemdashtRNA ligase (EC 6.1.1.16), encoded by cysS.

Genes: lysS, BACPLE_RS10280, thrS, gltX, asnS, metG, trpS, BACPLE_RS13460, aspS, alaS, pheS, pheT, leuS, tyrS, serS, cysS